One subsystem of CL_bin_1_pep (JianfengLiu1/Biohydrogen_GEMs_iMeta), a genome-scale metabolic model of an organism or community that the file does not name: 8 reactions and 1 gene.
The model file names no subsystems; reactions are grouped by the subsystem or pathway that their identifiers have in BiGG, VMH, KEGG or MetaCyc, so a group may be only a fragment of its pathway.

1. L Aspartate 3 hydroxylase
   2-Oxoglutarate + L-Aspartate + O2 => Erythro 3 HydroxyL aspartate + CO2 + Succinate  (cytosol)

2. Ferribactin synthase  P putida specific
   L-2,4-Diaminobutanoate + Erythro 3 HydroxyL aspartate + L-Aspartate + Glycine + N5 hydroxyL ornithine + Ornithine + L-Serine + H+ => Ferribactin Pputida KT2440 specific + 6 H2O  (cytosol)

3. Carboxymycobactin Fe loading reaction  spontaneous
   Carboxymycobactin T (R=8 carbon, final carbon is carboxyl group) + Iron (Fe3+) => Iron(III) chelated carboxymycobactin T (R=8 carbon, final carbon is carboxyl group)  (extracellular space)
   Genes: none (spontaneous)

4. L ornithine 5 monooxygenase
   NADH + O2 + Ornithine => H2O + N5 hydroxyL ornithine + NAD+  (cytosol)

5. Pyoverdine maduration I
   Ferribactin Pputida KT2440 specific => Pyoverdine precursor I  (periplasm)

6. Pyoverdine maduration 2
   Pyoverdine precursor I => Pyoverdine P putida specific  (periplasm)

7. Pyoverdine export system
   ATP [cytosol] + H2O [cytosol] + Pyoverdine P putida specific [periplasm] => ADP [cytosol] + H+ [cytosol] + Phosphate [cytosol] + Pyoverdine P putida specific [extracellular space]
   Genes: CL_bin_1_GM001810

8. Ferripyoverdine complex formation  P putida KT2440 specific
   Iron (Fe3+) + Pyoverdine P putida specific <=> Ferrypyoverdine P putida KT2440 specific  (extracellular space)
   Genes: none (spontaneous)

Subsystem: Iron uptake and metabolism